Porphyrin metabolism in Homo sapiens
Subsystem of HS_578T (SysBioChalmers/EnzymeConstrained_humanModels), a genome-scale metabolic model of Homo sapiens. It holds 15 reactions and 15 genes.

- 2-amino-3-oxoadipate + H+ => 5-aminolevulinate + CO2 in the mitochondria. HMR_4657 (EC 2.3.1.37), encoded by ALAS1 or CPNE7. PMID 7592562.
- 2 5-aminolevulinate => H+ + 2 H2O + porphobilinogen in the cytosol. HMR_4744 (EC 4.2.1.24), encoded by ALAD. PMID 15144063, 2394940.
- H2O + 4 porphobilinogen => 4 H+ + hydroxymethylbilane + 4 NH3 in the cytosol. HMR_4746 (EC 2.5.1.61), encoded by HMBS. PMID 1418238.
- hydroxymethylbilane => H2O + uroporphyrinogen III in the cytosol. HMR_4748 (EC 4.2.1.75), encoded by UROS. PMID 3138984, 6466301, 7092213.
- 4 H+ + uroporphyrinogen III => 4 CO2 + coproporphyrinogen III in the cytosol. HMR_4750 (EC 4.1.1.37), encoded by UROD.
- coproporphyrinogen III + 2 H+ + O2 => 2 CO2 + 2 H2O + protoporphyrinogen IX in the cytosol. HMR_4752 (EC 1.3.3.3), encoded by CPOX. PMID 11248690, 16176984, 16239244.
- 3 O2 + protoporphyrinogen IX => 3 H2O2 + protoporphyrin in the cytosol. HMR_4757 (EC 1.3.3.4), encoded by PPOX.
- H2O + uroporphyrinogen I <=> hydroxymethylbilane in the cytosol. HMR 4771, no gene assigned.
- 3 O2 + protoporphyrinogen IX => 3 H2O2 + protoporphyrin in the mitochondria. HMR_4755 (EC 1.3.3.4), encoded by PPOX. PMID 14535846, 16621625, 9578577.
- Fe2+ [mitochondria] + protoporphyrin [mitochondria] => 2 H+ [cytosol] + heme [mitochondria]. HMR_4758 (EC 4.99.1.1), encoded by FECH. PMID 11175906, 11215517, 11853551, 11947230, 1624416, 182145, 2310748, 3196293, 3702737, 406931, 6425295, 7309736, 8818224, 9712849, 9808757.
- biliverdin + H+ + NADH => bilirubin + NAD+ in the cytosol. HMR_4764 (EC 1.3.1.24), encoded by BLVRB or BLVRA.
- 4 H+ + uroporphyrinogen I => 4 CO2 + coproporphyrinogen I in the cytosol. Uroporphyrinogen Decarboxylase (EC 4.1.1.37), encoded by UROD. PMID 17360334.
- biliverdin + H+ + NADPH => bilirubin + NADP+ in the cytosol. HMR_8634 (EC 1.5.1.30, 1.3.1.24), encoded by BLVRB or BLVRA.
- 4 Fe2+ + 4 H+ + O2 => 4 Fe3+ + 2 H2O in the extracellular. HMR_3991 (EC 1.16.3.1), encoded by HPS3 or FXN or FTH1. PMID 16405854, 2154449, 9162052, 9722559.
- ascorbate + 2 Fe3+ => dehydroascorbic acid + 2 Fe2+ + 2 H+ in the extracellular. HMR_6395 (EC 1.-.-.-), encoded by CYBRD1.

Genes: HPS3, FXN, FTH1, ALAS1, CPNE7, ALAD, HMBS, UROS, UROD, CPOX, PPOX, FECH, BLVRB, BLVRA, CYBRD1